Path2Models BMID000000141196: Novobiocin biosynthesis
Organism: Frankia sp. (strain CcI3)
2 reactions and 7 genes.
The model assigns no subsystems; reactions are grouped by the KEGG pathway of their KEGG reaction, so a group may be only a fragment of its pathway. Arrows are two-way because the pipeline did not curate directions.

1. L-tyrosine:2-oxoglutarate aminotransferase, EC 2.6.1.1, 2.6.1.5, 2.6.1.57, 2.6.1.9
   2-oxoglutarate + L-tyrosine zwitterion <-> 3-(4-hydroxyphenyl)pyruvate + L-glutamate  (intracellular)
   Genes: Francci3_1862 or Francci3_3026 or MetaCyc_GI1F_2841_MONOMER
   KEGG R00734

2. Prephenate:NAD+ oxidoreductase(decarboxylating), EC 1.3.1.12, 1.3.1.43, 1.3.1.52
   prephenate + NAD(+) <-> NADH(2-) + CO(2) + 3-(4-hydroxyphenyl)pyruvate  (intracellular)
   Genes: Francci3_1455 or Francci3_2453 or MetaCyc_GI1F_1485_MONOMER or MetaCyc_GI1F_2486_MONOMER
   KEGG R01728